One subsystem of 2702.513 (emmamglass/bacterialvaginosis_interactions), a genome-scale metabolic model of Gardnerella vaginalis: 3 reactions and 3 genes.
The model file names no subsystems; reactions are grouped by the subsystem or pathway that their identifiers have in BiGG, VMH, KEGG or MetaCyc, so a group may be only a fragment of its pathway.
Gene identifiers with a prefix, such as gva:HMPREF0424_1100, appear to be sequence matches in KEGG and can belong to other species.

reaction | equation | compartment | EC | gene rule | PMID
UDP-N-acetylmuramate:L-alanine ligase (ADP-forming) | UDP-MurNAc + ATP + L-Alanine → ADP + Phosphate + H+ + UDP-N-acetylmuramoyl-L-alanine | cytosol | 6.3.2.8 | gva:HMPREF0424_1100 | -
UDP-N-acetylmuramoyl-L-alanine:D-glutamate ligase(ADP-forming) | UDP-N-acetylmuramoyl-L-alanine + D-Glutamate + ATP → UDP-N-acetylmuramoyl-L-alanyl-D-glutamate + ADP + Phosphate + H+ | cytosol | 6.3.2.9 | gva:HMPREF0424_1103 | -
Glutamate Racemase | L-Glutamate ⇌ D-Glutamate | cytosol | 5.1.1.3 | gva:HMPREF0424_0440 | -

Genes: gva:HMPREF0424_1103, gva:HMPREF0424_1100, gva:HMPREF0424_0440

Subsystem: D-Glutamine and D-glutamate metabolism